KB18 (AGStecher/OMM12-Resource): ammonia assimilation cycle III
Organism: Acutalibacter muris
5 reactions and 2 genes.

- H2O + D-Glutamine -> NH3 + D-Glutamate in the cytosol. D-Glutamine amidohydrolase (EC 3.5.1.38, 3.5.1.2), encoded by QQR29013_1.
- ATP + NH3 + Undecaprenyl-diphospho-N-acetylmuramoyl-(N-acetylglucosamine)-L-alanyl-D-glutamyl-L-lysyl-D-alanyl-D-alanine -> H+ + ADP + Phosphate + Undecaprenyl-diphospho-N-acetylmuramoyl-(N-acetylglucosamine)-L-alanyl-D-glutaminyl-L-lysyl-D-alanyl-D-alanine in the cytosol. glutamine synthetase, putative (EC 6.3.1.2), encoded by QQR30772_1.
- ATP + NH3 + Undecaprenyl-diphospho-N-acetylmuramoyl--N-acetylglucosamine-L-ala-D-glu-meso-2-6-diaminopimeloyl-D-ala-D-ala -> H+ + ADP + Phosphate + Undecaprenyl-diphospho-N-acetylmuramoyl-(N-acetylglucosamine)-L-alanyl-D-glutaminyl-meso-2,6-diaminopimeloyl-D-alanyl-D-alanine in the cytosol. glutamine synthetase, putative (EC 6.3.1.2), encoded by QQR30772_1.
- ATP + L-Glutamate + NH3 -> H+ + ADP + Phosphate + L-Glutamine in the cytosol. L-Glutamate:ammonia ligase (ADP-forming) (EC 6.3.1.2), encoded by QQR30772_1.
- H2O + L-Glutamine -> L-Glutamate + NH3 in the cytosol. L-Glutamine amidohydrolase (EC 3.5.1.38, 3.5.1.2), encoded by QQR29013_1.

Genes: QQR30772_1, QQR29013_1